model_merged_ori (HerbertYao/algal-pcFBA): Glutathione metabolism
Organism: Chlamydomonas reinhardtii
6 reactions and 9 genes.

reaction | equation | compartment | EC | gene rule | PMID
AMP,sulfite:glutathione-disulfide oxidoreductase (adenosine-5'-phosphosulfate-forming), mitochondria | AMP [mitochondria] + Oxidized glutathione [mitochondria] + H+ [mitochondria] + HSO3- [mitochondria] + 4.2735 enzyme_GTHAMPORm <-> Adenosine 5'-phosphosulfate [mitochondria] + 2 Reduced glutathione [mitochondria] + 4.2735 enzyme_GTHAMPORm_rev | several | 1.8.4.9 | Cre12.g517150 | -
5-oxo-L-proline amidohydrolase (ATP-hydrolysing) | 5-Oxoproline [cytosol] + ATP [cytosol] + 2 H2O [cytosol] + 4.2735 enzyme_OPAH -> ADP [cytosol] + L-Glutamate [cytosol] + H+ [cytosol] + Phosphate [cytosol] + 4.2735 enzyme_OPAH_rev | several | 3.5.2.9 | Cre07.g325748 | -
AMP,sulfite:glutathione-disulfide oxidoreductase (adenosine-5'-phosphosulfate-forming), cytosol | AMP [cytosol] + Oxidized glutathione [cytosol] + H+ [cytosol] + HSO3- [cytosol] + 4.2735 enzyme_GTHAMPOR <-> Adenosine 5'-phosphosulfate [cytosol] + 2 Reduced glutathione [cytosol] + 4.2735 enzyme_GTHAMPOR_rev | several | 1.8.4.9 | Cre12.g517150 | -
glutathione:hydrogen-peroxide oxidoreductase | 2 Reduced glutathione [cytosol] + Hydrogen peroxide [cytosol] + 4.2735 enzyme_GTHP -> Oxidized glutathione [cytosol] + 2 H2O [cytosol] + 4.2735 enzyme_GTHP_rev | several | - | Cre03.g197750 or Cre10.g458450 or Cre02.g078300 | -
glutathione gamma-glutamylaminopeptidase | Reduced glutathione [cytosol] + H2O [cytosol] + 4.2735 enzyme_GGGAP -> L-Cysteinylglycine [cytosol] + L-Glutamate [cytosol] + 4.2735 enzyme_GGGAP_rev | several | - | Cre17.g698650 | -
L-cysteinylglycine dipeptidase | L-Cysteinylglycine [cytosol] + H+ [cytosol] + H2O [cytosol] + 4.2735 enzyme_CGDP -> L-Cysteine [cytosol] + Glycine [cytosol] + 4.2735 enzyme_CGDP_rev | several | - | Cre01.g007700 or Cre04.g213250 or Cre17.g736650 | -

Genes: Cre12.g517150, Cre03.g197750, Cre10.g458450, Cre02.g078300, Cre07.g325748, Cre17.g698650, Cre01.g007700, Cre04.g213250, Cre17.g736650